Pathway: Carbon metabolism - Vibrio coralliilyticus RE98
KEGG pathway vcy01200
Organism: Vibrio coralliilyticus RE98 (Prokaryotes > Bacteria > other Gammaproteobacteria > Vibrio)
The steps and any description are KEGG's general ones. This genome's genes are matched to them by orthology.
Class: Pathway map

[Pentose phosphate pathway (Pentose phosphate cycle) (module M00004, complete in this genome)]
1. beta-D-Glucose 6-phosphate => D-Glucono-1,5-lactone 6-phosphate. beta-D-Glucose 6-phosphate + NADP+ <=> D-Glucono-1,5-lactone 6-phosphate + NADPH + H+ (R02736, EC 1.1.1.363, 1.1.1.49). Catalysed by glucose-6-phosphate 1-dehydrogenase: IX92_18790. Alternatively: beta-D-Glucose 6-phosphate + NAD+ <=> D-Glucono-1,5-lactone 6-phosphate + NADH + H+ (R10907, EC 1.1.1.363). Catalysed by glucose-6-phosphate 1-dehydrogenase: IX92_18790.
2. D-Glucono-1,5-lactone 6-phosphate => 6-Phospho-D-gluconate. D-Glucono-1,5-lactone 6-phosphate + H2O <=> 6-Phospho-D-gluconate (R02035, EC 3.1.1.31). Catalysed by 6-phosphogluconolactonase: IX92_18785; 6-phosphogluconolactonase: IX92_16360.
3. 6-Phospho-D-gluconate => D-Ribulose 5-phosphate. 6-Phospho-D-gluconate + NADP+ <=> D-Ribulose 5-phosphate + CO2 + NADPH + H+ (R01528, EC 1.1.1.44). Catalysed by 6-phosphogluconate dehydrogenase: IX92_18780, IX92_22465. Alternatively: 6-Phospho-D-gluconate + NAD+ <=> D-Ribulose 5-phosphate + CO2 + NADH + H+ (R10221, EC 1.1.1.343). Catalysed by 6-phosphogluconate dehydrogenase: IX92_18780, IX92_22465.
4. D-Ribulose 5-phosphate <=> D-Xylulose 5-phosphate (R01529, EC 5.1.3.1). Catalysed by ribulose-phosphate 3-epimerase: IX92_14130.
5. From the product of step 3: D-Ribulose 5-phosphate <=> D-Ribose 5-phosphate. D-Ribose 5-phosphate <=> D-Ribulose 5-phosphate (R01056, EC 5.3.1.6). Catalysed by ribose 5-phosphate isomerase A: IX92_01680.
6. D-Ribose 5-phosphate + D-Xylulose 5-phosphate <=> Sedoheptulose 7-phosphate + D-Glyceraldehyde 3-phosphate. Sedoheptulose 7-phosphate + D-Glyceraldehyde 3-phosphate <=> D-Ribose 5-phosphate + D-Xylulose 5-phosphate (R01641, EC 2.2.1.1). Catalysed by transketolase: IX92_13255, IX92_20895.
7. Sedoheptulose 7-phosphate + D-Glyceraldehyde 3-phosphate <=> D-Erythrose 4-phosphate + D-Fructose 6-phosphate (R08575, EC 2.2.1.2). Catalysed by transaldolase: IX92_20890.
8. D-Erythrose 4-phosphate + D-Xylulose 5-phosphate <=> D-Fructose 6-phosphate + D-Glyceraldehyde 3-phosphate. D-Fructose 6-phosphate + D-Glyceraldehyde 3-phosphate <=> D-Erythrose 4-phosphate + D-Xylulose 5-phosphate (R01067, EC 2.2.1.1). Catalysed by transketolase: IX92_13255, IX92_20895.
9. D-Fructose 6-phosphate <=> alpha-D-Glucose 6-phosphate. alpha-D-Glucose 6-phosphate <=> D-Fructose 6-phosphate (R13199, EC 5.3.1.9). Catalysed by glucose-6-phosphate isomerase: pgi (IX92_13680).
10. alpha-D-Glucose 6-phosphate <=> beta-D-Glucose 6-phosphate (R02739, EC 5.3.1.9). Catalysed by glucose-6-phosphate isomerase: pgi.

[Glycolysis, core module involving three-carbon compounds (module M00002, complete in this genome)]
1. Glycerone phosphate <=> D-Glyceraldehyde 3-phosphate. D-Glyceraldehyde 3-phosphate <=> Glycerone phosphate (R01015, EC 5.3.1.1). Catalysed by triosephosphate isomerase (TIM): IX92_14045.
2. D-Glyceraldehyde 3-phosphate <=> 3-Phospho-D-glyceroyl phosphate. D-Glyceraldehyde 3-phosphate + Orthophosphate + NAD+ <=> 3-Phospho-D-glyceroyl phosphate + NADH + H+ (R01061, EC 1.2.1.12). Catalysed by glyceraldehyde 3-phosphate dehydrogenase (phosphorylating): IX92_10195, IX92_22125.
3. 3-Phospho-D-glyceroyl phosphate <=> 3-Phospho-D-glycerate. ATP + 3-Phospho-D-glycerate <=> ADP + 3-Phospho-D-glyceroyl phosphate (R01512, EC 2.7.2.3). Catalysed by phosphoglycerate kinase: IX92_13245.
4. 3-Phospho-D-glycerate <=> 2-Phospho-D-glycerate. 2-Phospho-D-glycerate <=> 3-Phospho-D-glycerate (R01518, EC 5.4.2.12). Catalysed by 2,3-bisphosphoglycerate-independent phosphoglycerate mutase: IX92_13915.
5. 2-Phospho-D-glycerate <=> Phosphoenolpyruvate. 2-Phospho-D-glycerate <=> Phosphoenolpyruvate + H2O (R00658, EC 4.2.1.11). Catalysed by enolase 1/2/3: eno (IX92_01820).
6. Phosphoenolpyruvate => Pyruvate. ATP + Pyruvate <=> ADP + Phosphoenolpyruvate (R00200, EC 2.7.1.40). Catalysed by pyruvate kinase: IX92_04320, IX92_13200.

[Methylcitrate cycle (module M00982, complete in this genome)]
1. Oxaloacetate + Propanoyl-CoA <=> 2-Methylcitrate. 2-Methylcitrate + CoA <=> Propanoyl-CoA + Oxaloacetate + H2O (R00931, EC 2.3.3.5). Catalysed by 2-methylcitrate synthase: IX92_06665.
2. 2-Methylcitrate => 2-Methyl-trans-aconitate. 2-Methylcitrate <=> 2-Methyl-trans-aconitate + H2O (R11263, EC 4.2.1.117). Catalysed by 2-methylcitrate dehydratase (2-methyl-trans-aconitate forming): IX92_06670.
3. 2-Methyl-trans-aconitate => (Z)-But-2-ene-1,2,3-tricarboxylate. Reaction R11264. No gene is listed for this step.
4. (Z)-But-2-ene-1,2,3-tricarboxylate <=> (2S,3R)-3-Hydroxybutane-1,2,3-tricarboxylate. (2S,3R)-3-Hydroxybutane-1,2,3-tricarboxylate <=> (Z)-But-2-ene-1,2,3-tricarboxylate + H2O (R04425, EC 4.2.1.99). Catalysed by aconitate hydratase 2 / 2-methylisocitrate dehydratase: IX92_12785.
5. (2S,3R)-3-Hydroxybutane-1,2,3-tricarboxylate <=> Succinate. (2S,3R)-3-Hydroxybutane-1,2,3-tricarboxylate <=> Pyruvate + Succinate (R00409, EC 4.1.3.30). Catalysed by isocitrate/methylisocitrate lyase: IX92_02545; methylisocitrate lyase: prpB (IX92_06660).
6. Succinate <=> Fumarate. Quinone + Succinate <=> Hydroquinone + Fumarate (R02164, EC 1.3.5.1). Catalysed by succinate dehydrogenase flavoprotein subunit: sdhA (IX92_03210); succinate dehydrogenase iron-sulfur subunit: sdhB (IX92_03215); succinate dehydrogenase membrane anchor subunit: sdhD (IX92_03205); succinate dehydrogenase flavoprotein subunit: IX92_15050; succinate dehydrogenase iron-sulfur subunit: IX92_15055; succinate dehydrogenase subunit D: IX92_15065.
7. Fumarate <=> (S)-Malate. (S)-Malate <=> Fumarate + H2O (R01082, EC 4.2.1.2). Catalysed by fumarate hydratase, class I: IX92_05540; fumarate hydratase, class II: aspA (IX92_18360).
8. (S)-Malate <=> Oxaloacetate. (S)-Malate + NAD+ <=> Oxaloacetate + NADH + H+ (R00342, EC 1.1.1.37). Catalysed by malate dehydrogenase: IX92_01165.

[Glyoxylate cycle (module M00012, complete in this genome)]
1. Acetyl-CoA + Oxaloacetate <=> Citrate. Citrate + CoA <=> Acetyl-CoA + H2O + Oxaloacetate (R00351, EC 2.3.3.1, 2.3.3.5). Catalysed by citrate synthase: gltA (IX92_03195); 2-methylcitrate synthase: IX92_06665.
2. Citrate => cis-Aconitate. Citrate <=> cis-Aconitate + H2O (R01325, EC 4.2.1.3). Catalysed by aconitate hydratase 2 / 2-methylisocitrate dehydratase: IX92_12785.
3. cis-Aconitate => Isocitrate. Isocitrate <=> cis-Aconitate + H2O (R01900, EC 4.2.1.3). Catalysed by aconitate hydratase 2 / 2-methylisocitrate dehydratase: IX92_12785.
4. Isocitrate => Glyoxylate. Isocitrate <=> Succinate + Glyoxylate (R00479, EC 4.1.3.1). Catalysed by isocitrate/methylisocitrate lyase: IX92_02545.
5. Acetyl-CoA + Glyoxylate <=> (S)-Malate. (S)-Malate + CoA <=> Acetyl-CoA + H2O + Glyoxylate (R00472, EC 2.3.3.9). Catalysed by malate synthase: IX92_02540, IX92_16170.
6. (S)-Malate <=> Oxaloacetate. Reaction R00342 (IX92_01165), as in step 8 of module M00982.

[Glycine cleavage system (module M00621, complete in this genome)]
1. Glycine + Lipoylprotein <=> [Protein]-S8-aminomethyldihydrolipoyllysine + CO2 (R03425, EC 1.4.4.2). Catalysed by glycine cleavage system P protein (glycine dehydrogenase): IX92_17970.
2. [Protein]-S8-aminomethyldihydrolipoyllysine + Tetrahydrofolate <=> Dihydrolipoylprotein + 5,10-Methylenetetrahydrofolate + Ammonia (R04125, EC 2.1.2.10). Catalysed by glycine cleavage system T protein (aminomethyltransferase): gcvT (IX92_17990).
3. Dihydrolipoylprotein => Lipoylprotein. Dihydrolipoylprotein + NAD+ <=> Lipoylprotein + NADH + H+ (R03815, EC 1.8.1.4). Catalysed by dihydrolipoyl dehydrogenase: IX92_12870, IX92_14195.
4. From the substrate of step 2: Glycine + Tetrahydrofolate => Ammonia + 5,10-Methylenetetrahydrofolate. Glycine + Tetrahydrofolate + NAD+ <=> 5,10-Methylenetetrahydrofolate + Ammonia + CO2 + NADH + H+ (R01221, EC 1.4.1.27). Catalysed by glycine cleavage system P protein (glycine dehydrogenase): IX92_17970; dihydrolipoyl dehydrogenase: IX92_12870, IX92_14195; glycine cleavage system T protein (aminomethyltransferase): gcvT.

[Serine biosynthesis, glycerate-3P => serine (module M00020, complete in this genome)]
1. 3-Phospho-D-glycerate => 3-Phosphonooxypyruvate. 3-Phospho-D-glycerate + NAD+ <=> 3-Phosphonooxypyruvate + NADH + H+ (R01513, EC 1.1.1.95). Catalysed by D-3-phosphoglycerate dehydrogenase / 2-oxoglutarate reductase: IX92_01675, IX92_22390.
2. 3-Phosphonooxypyruvate => O-Phospho-L-serine. O-Phospho-L-serine + 2-Oxoglutarate <=> 3-Phosphonooxypyruvate + L-Glutamate (R04173, EC 2.6.1.52). Catalysed by phosphoserine aminotransferase: IX92_05080.
3. O-Phospho-L-serine => L-Serine. O-Phospho-L-serine + H2O <=> L-Serine + Orthophosphate (R00582, EC 3.1.3.3). Catalysed by phosphoserine phosphatase: IX92_12160.

[Citrate cycle, first carbon oxidation, oxaloacetate => 2-oxoglutarate (module M00010, complete in this genome)]
1. Oxaloacetate + Acetyl-CoA <=> Citrate. Reaction R00351 (gltA, IX92_06665), as in step 1 of module M00012.
2. Citrate => Isocitrate. Reaction R01325 (IX92_12785), as in step 2 of module M00012. Then: Reaction R01900 (IX92_12785), as in step 3 of module M00012. Alternatively: Citrate <=> Isocitrate (R01324, EC 4.2.1.3). Catalysed by aconitate hydratase 2 / 2-methylisocitrate dehydratase: IX92_12785.
3. Isocitrate => 2-Oxoglutarate. Isocitrate + NADP+ <=> Oxalosuccinate + NADPH + H+ (R01899, EC 1.1.1.42). Catalysed by isocitrate dehydrogenase: IX92_09985. Then: Oxalosuccinate <=> 2-Oxoglutarate + CO2 (R00268, EC 1.1.1.42). Catalysed by isocitrate dehydrogenase: IX92_09985. Alternatively: Isocitrate + NADP+ <=> 2-Oxoglutarate + CO2 + NADPH + H+ (R00267, EC 1.1.1.42). Catalysed by isocitrate dehydrogenase: IX92_09985.

[Cysteine biosynthesis, serine => cysteine (module M00021, complete in this genome)]
1. L-Serine => O-Acetyl-L-serine. L-Serine + Acetyl-CoA <=> O-Acetyl-L-serine + CoA (R00586, EC 2.3.1.30). Catalysed by serine O-acetyltransferase: cysE (IX92_15025), IX92_23065.
2. O-Acetyl-L-serine + Hydrogen sulfide => L-Cysteine. O-Acetyl-L-serine + Hydrogen sulfide <=> L-Cysteine + Acetate (R00897, EC 2.5.1.47). Catalysed by cysteine synthase: IX92_04460, IX92_11525.

[Phosphate acetyltransferase-acetate kinase pathway, acetyl-CoA => acetate (module M00579, complete in this genome)]
1. Acetyl-CoA <=> Acetyl phosphate. Acetyl-CoA + Orthophosphate <=> CoA + Acetyl phosphate (R00230, EC 2.3.1.8). Catalysed by phosphate acetyltransferase: IX92_04525; phosphate acetyltransferase: IX92_04780.
2. Acetyl phosphate <=> Acetate. ATP + Acetate <=> ADP + Acetyl phosphate (R00315, EC 2.7.2.1). Catalysed by acetate kinase: IX92_04785, IX92_21395.

[Reductive pentose phosphate cycle (Calvin cycle) (module M00165, partly present)]
1. CO2 + D-Ribulose 1,5-bisphosphate => 3-Phospho-D-glycerate. Reaction R00024. No gene is listed for this step.
2. 3-Phospho-D-glycerate <=> 3-Phospho-D-glyceroyl phosphate. Reaction R01512 (IX92_13245), as in step 3 of module M00002.
3. 3-Phospho-D-glyceroyl phosphate <=> D-Glyceraldehyde 3-phosphate. Reaction R01061 (IX92_10195, IX92_22125), as in step 2 of module M00002.
4. D-Glyceraldehyde 3-phosphate <=> Glycerone phosphate. Reaction R01015 (IX92_14045), as in step 1 of module M00002.
5. D-Glyceraldehyde 3-phosphate + Glycerone phosphate <=> D-Fructose 1,6-bisphosphate. D-Fructose 1,6-bisphosphate <=> Glycerone phosphate + D-Glyceraldehyde 3-phosphate (R01068, EC 4.1.2.13). Catalysed by fructose-bisphosphate aldolase, class II: IX92_08925, IX92_13240.
6. D-Fructose 1,6-bisphosphate => D-Fructose 6-phosphate. D-Fructose 1,6-bisphosphate + H2O <=> D-Fructose 6-phosphate + Orthophosphate (R00762, EC 3.1.3.11). Catalysed by fructose-1,6-bisphosphatase II: IX92_15135; fructose-1,6-bisphosphatase I: IX92_13610.
7. D-Fructose 6-phosphate + D-Glyceraldehyde 3-phosphate <=> D-Erythrose 4-phosphate + D-Xylulose 5-phosphate. Reaction R01067 (IX92_13255, IX92_20895), as in step 8 of module M00004.
8. D-Erythrose 4-phosphate + Glycerone phosphate => Sedoheptulose 1,7-bisphosphate. Sedoheptulose 1,7-bisphosphate <=> Glycerone phosphate + D-Erythrose 4-phosphate (R01829, EC 4.1.2.13). Catalysed by fructose-bisphosphate aldolase, class II: IX92_08925, IX92_13240.
9. From the product of step 7: D-Erythrose 4-phosphate + D-Fructose 6-phosphate <=> Sedoheptulose 7-phosphate + D-Glyceraldehyde 3-phosphate. Reaction R08575 (IX92_20890), as in step 7 of module M00004.
10. From the product of step 8: Sedoheptulose 1,7-bisphosphate => Sedoheptulose 7-phosphate. Reaction R01845. No gene is listed for this step.
11. Sedoheptulose 7-phosphate + D-Glyceraldehyde 3-phosphate <=> D-Ribose 5-phosphate + D-Xylulose 5-phosphate. Reaction R01641 (IX92_13255, IX92_20895), as in step 6 of module M00004.
12. D-Ribose 5-phosphate <=> D-Ribulose 5-phosphate. Reaction R01056 (IX92_01680), as in step 5 of module M00004.
13. From the product of step 11: D-Xylulose 5-phosphate <=> D-Ribulose 5-phosphate. Reaction R01529 (IX92_14130), as in step 4 of module M00004.
14. D-Ribulose 5-phosphate => D-Ribulose 1,5-bisphosphate. ATP + D-Ribulose 5-phosphate <=> ADP + D-Ribulose 1,5-bisphosphate (R01523, EC 2.7.1.19). Catalysed by phosphoribulokinase: IX92_14755.

[Formaldehyde assimilation, serine pathway (module M00346, partly present)]
1. Glycine => L-Serine. 5,10-Methylenetetrahydrofolate + Glycine + H2O <=> Tetrahydrofolate + L-Serine (R00945, EC 2.1.2.1). Catalysed by glycine hydroxymethyltransferase: glyA (IX92_11650), glyA (IX92_17980).
2. L-Serine => Hydroxypyruvate. L-Serine + Glyoxylate <=> Hydroxypyruvate + Glycine (R00588, EC 2.6.1.45). Catalysed by alanine-glyoxylate transaminase / serine-glyoxylate transaminase / serine-pyruvate transaminase: IX92_13565.
3. Hydroxypyruvate => D-Glycerate. D-Glycerate + NAD+ <=> Hydroxypyruvate + NADH + H+ (R01388, EC 1.1.1.29). Catalysed by glycerate dehydrogenase: IX92_01215.
4. D-Glycerate => 2-Phospho-D-glycerate. Reaction R08572. No gene is listed for this step.
5. 2-Phospho-D-glycerate <=> Phosphoenolpyruvate. Reaction R00658 (eno), as in step 5 of module M00002.
6. Phosphoenolpyruvate => Oxaloacetate. Orthophosphate + Oxaloacetate <=> H2O + Phosphoenolpyruvate + CO2 (R00345, EC 4.1.1.31). Catalysed by phosphoenolpyruvate carboxylase: IX92_15015.
7. Oxaloacetate <=> (S)-Malate. Reaction R00342 (IX92_01165), as in step 8 of module M00982.
8. (S)-Malate => L-Malyl-CoA. Reaction R01256. No gene is listed for this step.
9. L-Malyl-CoA <=> Glyoxylate. Reaction R00473. No gene is listed for this step.
10. Glyoxylate => Glycine. Reaction R00588 (IX92_13565), as in step 2 of module M00346.

[Semi-phosphorylative Entner-Doudoroff pathway, gluconate => glycerate-3P (module M00308, partly present)]
1. D-Gluconic acid => 2-Dehydro-3-deoxy-D-gluconate. Reaction R01538. No gene is listed for this step.
2. 2-Dehydro-3-deoxy-D-gluconate => 2-Dehydro-3-deoxy-6-phospho-D-gluconate. ATP + 2-Dehydro-3-deoxy-D-gluconate <=> ADP + 2-Dehydro-3-deoxy-6-phospho-D-gluconate (R01541, EC 2.7.1.45). Catalysed by 2-dehydro-3-deoxygluconokinase: IX92_16345, IX92_20710.
3. 2-Dehydro-3-deoxy-6-phospho-D-gluconate <=> D-Glyceraldehyde 3-phosphate + Pyruvate (R05605, EC 4.1.2.14). Catalysed by 2-dehydro-3-deoxyphosphogluconate aldolase / (4S)-4-hydroxy-2-oxoglutarate aldolase: IX92_16350, IX92_20715.
4. D-Glyceraldehyde 3-phosphate <=> 3-Phospho-D-glyceroyl phosphate. Reaction R01061 (IX92_10195, IX92_22125), as in step 2 of module M00002.
5. 3-Phospho-D-glyceroyl phosphate <=> 3-Phospho-D-glycerate. Reaction R01512 (IX92_13245), as in step 3 of module M00002.

[Further reactions]
  Acetyl-CoA => Malonyl-CoA. ATP + Acetyl-CoA + HCO3- <=> ADP + Orthophosphate + Malonyl-CoA (R00742, EC 6.4.1.2). Catalysed by acetyl-CoA carboxylase, biotin carboxylase subunit: IX92_14945; acetyl-CoA carboxylase carboxyl transferase subunit alpha: IX92_11825; acetyl-CoA carboxylase carboxyl transferase subunit beta: IX92_03650, IX92_08430; acetyl-CoA carboxylase biotin carboxyl carrier protein: IX92_14940.
  3-Hydroxypropionyl-CoA => Propenoyl-CoA. 3-Hydroxypropionyl-CoA <=> Propenoyl-CoA + H2O (R03045, EC 4.2.1.17). Catalysed by 3-hydroxyacyl-CoA dehydrogenase / enoyl-CoA hydratase / 3-hydroxybutyryl-CoA epimerase: fadJ (IX92_03870); 3-hydroxyacyl-CoA dehydrogenase / enoyl-CoA hydratase / 3-hydroxybutyryl-CoA epimerase / enoyl-CoA isomerase: fadB (IX92_00105).
  Crotonoyl-CoA <=> (S)-3-Hydroxybutanoyl-CoA. (S)-3-Hydroxybutanoyl-CoA <=> Crotonoyl-CoA + H2O (R03026, EC 4.2.1.17). Catalysed by 3-hydroxyacyl-CoA dehydrogenase / enoyl-CoA hydratase / 3-hydroxybutyryl-CoA epimerase: fadJ; 3-hydroxyacyl-CoA dehydrogenase / enoyl-CoA hydratase / 3-hydroxybutyryl-CoA epimerase / enoyl-CoA isomerase: fadB.
  (S)-3-Hydroxybutanoyl-CoA <=> Acetoacetyl-CoA. (S)-3-Hydroxybutanoyl-CoA + NAD+ <=> Acetoacetyl-CoA + NADH + H+ (R01975, EC 1.1.1.35). Catalysed by 3-hydroxyacyl-CoA dehydrogenase / enoyl-CoA hydratase / 3-hydroxybutyryl-CoA epimerase: fadJ; 3-hydroxyacyl-CoA dehydrogenase / enoyl-CoA hydratase / 3-hydroxybutyryl-CoA epimerase / enoyl-CoA isomerase: fadB.
  Acetoacetyl-CoA <=> Acetyl-CoA. 2 Acetyl-CoA <=> CoA + Acetoacetyl-CoA (R00238, EC 2.3.1.9). Catalysed by acetyl-CoA C-acetyltransferase: IX92_08975, IX92_19705, IX92_21220.
  Pyruvate => Phosphoenolpyruvate. ATP + Pyruvate + H2O <=> AMP + Phosphoenolpyruvate + Orthophosphate (R00199, EC 2.7.9.2). Catalysed by pyruvate, water dikinase: IX92_23235.
  Succinate <=> Succinyl-CoA. ATP + Succinate + CoA <=> ADP + Orthophosphate + Succinyl-CoA (R00405, EC 6.2.1.5). Catalysed by succinyl-CoA synthetase alpha subunit: IX92_03235; succinyl-CoA synthetase beta subunit: sucC (IX92_03230).
  Acetoacetyl-CoA <=> (R)-3-Hydroxybutanoyl-CoA. (R)-3-Hydroxybutanoyl-CoA + NADP+ <=> Acetoacetyl-CoA + NADPH + H+ (R01977, EC 1.1.1.36). Catalysed by acetoacetyl-CoA reductase: IX92_19700.
  D-Fructose 6-phosphate => D-Fructose 1,6-bisphosphate. ATP + D-Fructose 6-phosphate <=> ADP + D-Fructose 1,6-bisphosphate (R00756, EC 2.7.1.11). Catalysed by 6-phosphofructokinase 1: IX92_14085.
  Glyoxylate + L-Glutamate => 2-Oxoglutarate + Glycine. Glycine + 2-Oxoglutarate <=> Glyoxylate + L-Glutamate (R00372, EC 2.6.1.44). Catalysed by alanine-glyoxylate transaminase / serine-glyoxylate transaminase / serine-pyruvate transaminase: IX92_13565.
  Glyoxylate => Glycine. L-Alanine + Glyoxylate <=> Pyruvate + Glycine (R00369, EC 2.6.1.44). Catalysed by alanine-glyoxylate transaminase / serine-glyoxylate transaminase / serine-pyruvate transaminase: IX92_13565.
  (S)-Malate <=> Pyruvate. (S)-Malate + NAD+ <=> Pyruvate + CO2 + NADH + H+ (R00214, EC 1.1.1.38). Catalysed by malate dehydrogenase (oxaloacetate-decarboxylating): IX92_05440.
  Acetate => Acetyl-CoA. ATP + Acetate + CoA <=> AMP + Diphosphate + Acetyl-CoA (R00235, EC 6.2.1.1). Catalysed by acetyl-CoA synthetase: IX92_14930.
  Formate + Tetrahydrofolate => 10-Formyltetrahydrofolate. Tetrahydrofolate + Formate + ATP <=> ADP + Orthophosphate + 10-Formyltetrahydrofolate (R00943, EC 6.3.4.3). Catalysed by formate--tetrahydrofolate ligase: IX92_19450.
  10-Formyltetrahydrofolate => 5,10-Methenyltetrahydrofolate. 5,10-Methenyltetrahydrofolate + H2O <=> 10-Formyltetrahydrofolate + H+ (R01655, EC 3.5.4.9). Catalysed by methylenetetrahydrofolate dehydrogenase (NADP+) / methenyltetrahydrofolate cyclohydrolase: IX92_03920.
  5,10-Methenyltetrahydrofolate => 5,10-Methylenetetrahydrofolate. 5,10-Methylenetetrahydrofolate + NADP+ <=> 5,10-Methenyltetrahydrofolate + NADPH (R01220, EC 1.5.1.5). Catalysed by methylenetetrahydrofolate dehydrogenase (NADP+) / methenyltetrahydrofolate cyclohydrolase: IX92_03920.
  5,10-Methylenetetrahydrofolate => 5-Methyltetrahydrofolate. 5-Methyltetrahydrofolate + NAD+ <=> 5,10-Methylenetetrahydrofolate + NADH + H+ (R07168, EC 1.5.1.54). Catalysed by methylenetetrahydrofolate reductase (NADH): metF (IX92_15125).
  3-Oxopropanoate => Acetyl-CoA. 3-Oxopropanoate + CoA + NAD+ <=> Acetyl-CoA + CO2 + NADH + H+ (R00705, EC 1.2.1.18, 1.2.1.27). Catalysed by malonate-semialdehyde dehydrogenase (acetylating) / methylmalonate-semialdehyde dehydrogenase: IX92_09010, IX92_21215.
  3-Oxopropanoate => Acetyl-CoA. 3-Oxopropanoate + CoA + NADP+ <=> Acetyl-CoA + CO2 + NADPH + H+ (R00706, EC 1.2.1.18). Catalysed by malonate-semialdehyde dehydrogenase (acetylating) / methylmalonate-semialdehyde dehydrogenase: IX92_09010, IX92_21215.
  Oxaloacetate => Phosphoenolpyruvate. ATP + Oxaloacetate <=> ADP + Phosphoenolpyruvate + CO2 (R00341, EC 4.1.1.49). Catalysed by phosphoenolpyruvate carboxykinase (ATP): IX92_15640.
  (S)-Malate <=> Pyruvate + CO2. (S)-Malate + NADP+ <=> Pyruvate + CO2 + NADPH + H+ (R00216, EC 1.1.1.40). Catalysed by malate dehydrogenase (oxaloacetate-decarboxylating)(NADP+): IX92_15105.
  D-Ribose 5-phosphate <=> 5-Phospho-alpha-D-ribose 1-diphosphate. ATP + D-Ribose 5-phosphate <=> AMP + 5-Phospho-alpha-D-ribose 1-diphosphate (R01049, EC 2.7.6.1). Catalysed by ribose-phosphate pyrophosphokinase: IX92_11105.
  Pyruvate => Acetyl-CoA. Pyruvate + CoA + NAD+ <=> Acetyl-CoA + CO2 + NADH + H+ (R00209, EC 1.2.1.104). Catalysed by pyruvate dehydrogenase E1 component: aceE (IX92_12880); dihydrolipoyl dehydrogenase: IX92_12870, IX92_14195; pyruvate dehydrogenase E2 component (dihydrolipoyllysine-residue acetyltransferase): aceF (IX92_12875).
  Crotonoyl-CoA => Butanoyl-CoA. Butanoyl-CoA + NAD+ <=> Crotonoyl-CoA + NADH + H+ (R01171, EC 1.3.1.44). Catalysed by enoyl-[acyl-carrier protein] reductase / trans-2-enoyl-CoA reductase (NAD+): IX92_09690, IX92_19950.
  2-Oxoglutarate => Succinyl-CoA. 2-Oxoglutarate + CoA + NAD+ <=> Succinyl-CoA + CO2 + NADH + H+ (R08549, EC 1.2.1.105). Catalysed by 2-oxoglutarate dehydrogenase E1 component: IX92_03220; dihydrolipoyl dehydrogenase: IX92_12870, IX92_14195; 2-oxoglutarate dehydrogenase E2 component (dihydrolipoamide succinyltransferase): IX92_03225.
  alpha-D-Glucose 6-phosphate <=> beta-D-Fructose 6-phosphate (R02740, EC 5.3.1.9). Catalysed by glucose-6-phosphate isomerase: pgi.
  L-Serine => Ammonia + Pyruvate. L-Serine <=> Pyruvate + Ammonia (R00220, EC 4.3.1.17, 4.3.1.19). Catalysed by L-serine dehydratase: IX92_05510, IX92_21550; threonine dehydratase: IX92_15885.
  Ammonia => Carbamoyl phosphate. ATP + Ammonia + HCO3- <=> ADP + Carbamoyl phosphate + H2O (R00150, EC 2.7.2.2). Catalysed by carbamate kinase: IX92_14855.
  Formate => CO2. Formate + NAD+ <=> H+ + CO2 + NADH (R00519, EC 1.17.1.9). Catalysed by formate dehydrogenase major subunit: IX92_07490; formate dehydrogenase iron-sulfur subunit: IX92_07485; formate dehydrogenase subunit gamma: IX92_07480.
  D-Gluconic acid => 6-Phospho-D-gluconate. ATP + D-Gluconic acid <=> ADP + 6-Phospho-D-gluconate (R01737, EC 2.7.1.12). Catalysed by gluconokinase: IX92_22470.
  Formaldehyde => Formate. S-Formylglutathione + H2O <=> Formate + Glutathione (R00527, EC 3.1.2.12). Catalysed by S-formylglutathione hydrolase: IX92_18660.
  Formaldehyde => Formate. S-(Hydroxymethyl)glutathione + NAD+ <=> S-Formylglutathione + NADH + H+ (R06983, EC 1.1.1.284). Catalysed by S-(hydroxymethyl)glutathione dehydrogenase / alcohol dehydrogenase: IX92_18665.

[Modules complete in this genome]
  Serine biosynthesis, glycerate-3P => serine (M00020)
  Cysteine biosynthesis, serine => cysteine (M00021)
  Citrate cycle, first carbon oxidation, oxaloacetate => 2-oxoglutarate (M00010)
  Citrate cycle, second carbon oxidation, 2-oxoglutarate => oxaloacetate (M00011)
  Glyoxylate cycle (M00012)
  Glycolysis, core module involving three-carbon compounds (M00002)
  Pentose phosphate pathway (Pentose phosphate cycle) (M00004)
  PRPP biosynthesis, ribose-5P => PRPP (M00005)
  Pentose phosphate pathway, oxidative phase, glucose-6P => ribulose-5P (M00006)
  Pentose phosphate pathway, non-oxidative phase, fructose-6P => ribose-5P (M00007)
  Glycine cleavage system (M00621)
  Phosphate acetyltransferase-acetate kinase pathway, acetyl-CoA => acetate (M00579)
  CAM (Crassulacean acid metabolism), dark (M00168)
  Pyruvate oxidation, pyruvate => acetyl-CoA (M00307)
  Methylcitrate cycle (M00982)
